Terpenoid backbone biosynthesis in Saccharomyces cerevisiae S288C
Subsystem of The Consensus Genome-Scale Metabolic Model of Yeast (hongzhonglu/digital_cell_course), a genome-scale metabolic model of Saccharomyces cerevisiae S288C. It holds 10 reactions and 9 genes.

1. hydroxymethylglutaryl CoA synthase (r_0559), EC 2.3.3.10
   acetoacetyl-CoA + acetyl-CoA + H2O -> 3-hydroxy-3-methylglutaryl-CoA + CoA + H+  (cytoplasm)
   Genes: ERG13
   Note: alternative MetaNetX ID MNXR100660 (PR #220)

2. hydroxymethylglutaryl CoA reductase (r_0558), EC 1.1.1.34
   3-hydroxy-3-methylglutaryl-CoA + 2 H+ + 2 NADPH -> (R)-mevalonate + CoA + 2 NADP(+)  (cytoplasm)
   Genes: HMG2 or HMG1
   Note: alternative MetaNetX ID MNXR100659 (PR #220)

3. mevalonate kinase (atp) (r_0735), EC 2.7.1.36
   (R)-mevalonate + ATP -> (R)-5-phosphomevalonic acid + ADP + H+  (cytoplasm)
   Genes: ERG12

4. phosphomevalonate kinase (r_0904), EC 2.7.4.2
   (R)-5-phosphomevalonic acid + ATP -> (R)-5-diphosphomevalonic acid + ADP  (cytoplasm)
   Genes: ERG8

5. mevalonate pyrophoshate decarboxylase (r_0739), EC 4.1.1.33
   (R)-5-diphosphomevalonic acid + ATP -> ADP + CO2 + isopentenyl diphosphate + phosphate  (cytoplasm)
   Genes: MVD1

6. dimethylallyltranstransferase (r_0355), EC 2.5.1.1, 2.5.1.10
   isopentenyl diphosphate + prenyl diphosphate(3-) -> diphosphate + geranyl diphosphate  (cytoplasm)
   Genes: ERG20

7. geranyltranstransferase (r_0462), EC 2.5.1.1, 2.5.1.10
   geranyl diphosphate + isopentenyl diphosphate -> farnesyl diphosphate + diphosphate  (cytoplasm)
   Genes: ERG20

8. isopentenyl-diphosphate D-isomerase (r_0667), EC 5.3.3.2
   isopentenyl diphosphate <-> prenyl diphosphate(3-)  (cytoplasm)
   Genes: IDI1

9. hydroxymethylglutaryl CoA synthase (r_0560), EC 2.3.3.10
   acetoacetyl-CoA + acetyl-CoA + H2O -> 3-hydroxy-3-methylglutaryl-CoA + CoA + H+  (mitochondrion)
   Genes: ERG13

10. S-Adenosyl-L-methionine:protein-C-terminal-S-farnesyl-L-cysteine O-methyltransferase (r_4233), EC 2.1.1.100
   S-adenosyl-L-methionine + Protein C-terminal S-farnesyl-L-cysteine <-> S-adenosyl-L-homocysteine + Protein C-terminal S-farnesyl-L-cysteine methyl ester  (cytoplasm)
   Genes: STE14
   Note: added after new annotation (PR #142)